Organism: Rattus norvegicus
Category: Metabolite Pathway / Metabolic
Propagated by homology from SMP0015940

Description:
A triglyceride (TG, triacylglycerol, TAG, or triacylglyceride) is an ester derived from glycerol and three fatty acids. Triglycerides are the main constituents of body fat in humans and other animals, as well as vegetable fat. They are also present in the blood to enable the bidirectional transference of adipose fat and blood glucose from the liver, and are a major component of human skin oils (Wikipedia). De novo biosynthesis of triglycerides is also known as the phosphatidic acid pathway, and it is mainly associated with the liver and adipose tissue. All membrane-localized enzymes are coloured dark green in the image. First, dihydroxyacetone phosphate (or glycerone phosphate) from glycolysis is used by the cytosolic enzyme glycerol-3-phosphate dehydrogenase [NAD(+)] to synthesize sn-glycerol 3-phosphate. Second, the mitochondrial outer membrane enzyme glycerol-3-phosphate acyltransferase esterifies an acyl-group to the sn-1 position of sn-glycerol 3-phosphate to form 1-acyl-sn-glycerol 3-phosphate (lysophosphatidic acid or LPA). The next three steps are localized to the endoplasmic reticulum membrane. The enzyme 1-acyl-sn-glycerol-3-phosphate acyltransferase converts LPA into phosphatidic acid (1,2-diacyl-sn-glycerol 3-phosphate) by esterifying an acyl-group to the sn-2 position of the glycerol backbone. Next, magnesium-dependent phosphatidate phosphatase catalyzes the conversion of phosphatidic acid into diacylglycerol. Last, the enzyme diacylglycerol O-acyltransferase synthesizes triacylglycerol from diacylglycerol and a fatty acyl-CoA.

Reactions and transport:
1. NADH + Dihydroxyacetone phosphate + Hydrogen Ion => NAD + Glycerol 3-phosphate; catalysed by Glycerol-3-phosphate dehydrogenase [NAD(+)], cytoplasmic (Gpd1l)
2. Stearoyl-CoA + Glycerol 3-phosphate => Coenzyme A + LPA(18:0/0:0); catalysed by Glycerol-3-phosphate acyltransferase 2, mitochondrial (Gpat2)
3. Transport: LPA(18:0/0:0) [Mitochondrial Outer Membrane] => LPA(18:0/0:0) [Endoplasmic Reticulum Membrane]
4. Stearoyl-CoA + LPA(18:0/0:0) => Coenzyme A + PA(18:0/18:0); catalysed by 1-acylglycerol-3-phosphate O-acyltransferase 1
5. Water + PA(18:0/18:0) => DG(18:0/18:0/0:0) + Phosphate; catalysed by Lipin 2
6. Oleoyl-CoA + DG(18:0/18:0/0:0) => Coenzyme A + TG(18:0/18:0/18:1(9Z))[iso3]; catalysed by Diacylglycerol O-acyltransferase (Dgat1)

Linked pathways:
Glycolysis via Dihydroxyacetone phosphate

Proteins:
Glycerol-3-phosphate dehydrogenase [NAD(+)] (Gpd1l, D3ZAP9); Glycerol-3-phosphate acyltransferase 2, mitochondrial (Gpat2, D3ZI76); 1-acylglycerol-3-phosphate O-acyltransferase 1; Lipin 2; Diacylglycerol O-acyltransferase 1 (Dgat1, Q9ERM3)

Metabolites:
Coenzyme A; DG(18:0/18:0/0:0); Dihydroxyacetone phosphate; Glycerol 3-phosphate; Hydrogen Ion; LPA(18:0/0:0); NAD; NADH; Oleoyl-CoA; PA(18:0/18:0); Phosphate; Stearoyl-CoA; TG(18:0/18:0/18:1(9Z))[iso3]; Water

References:
PMID 15057822, PMID 22673903

Pathway: De Novo Triacylglycerol Biosynthesis TG(18:0/18:0/18:1(9Z)) (SMP0089815, PW090835)